Path2Models BMID000000141704: Cysteine and methionine metabolism
Organism: Wolbachia sp. subsp. Brugia malayi (strain TRS)
12 reactions and 10 genes.
The model assigns no subsystems; reactions are grouped by the KEGG pathway of their KEGG reaction, so a group may be only a fragment of its pathway. Arrows are two-way because the pipeline did not curate directions.

- ATP + L-aspartate(1-) <=> 4-phosphonato-L-aspartic acid(2-) + ADP in the intracellular. ATP:L-aspartate 4-phosphotransferase (EC 2.7.2.4), encoded by Wbm0441 or MetaCyc_GH18_503_MONOMER. KEGG R00480.
- H(+) + 4-phosphonato-L-aspartic acid(2-) + NADPH <=> L-aspartate 4-semialdehyde + NADP(+) + phosphate in the intracellular. L-Aspartate-4-semialdehyde:NADP+ oxidoreductase (phosphorylating) (EC 1.2.1.11), encoded by Wbm0042 or MetaCyc_GH18_51_MONOMER. KEGG R02291.
- H(+) + L-aspartate 4-semialdehyde + NADPH <=> L-homoserine zwitterion + NADP(+) in the intracellular. L-homoserine:NADP+ oxidoreductase (EC 1.1.1.3), no gene assigned. KEGG R01775.
- H2O + L-cystathionine dizwitterion <=> homocysteine zwitterion + NH4(+) + pyruvate in the intracellular. L-cystathionine L-homocysteine-lyase (deaminating; pyruvate-forming) (EC 4.4.1.8), encoded by Wbm0493 or MetaCyc_GH18_564_MONOMER. KEGG R01286.
- L-methionine zwitterion + (6S)-5,6,7,8-tetrahydrofolate <=> homocysteine zwitterion + 5-methyltetrahydrofolate(2-) in the intracellular. 5-Methyltetrahydrofolate:L-homocysteine S-methyltransferase (EC 2.1.1.13, 2.1.1.14), no gene assigned. KEGG R00946.
- H2O + L-cystine zwitterion <=> NH4(+) + pyruvate + 3-disulfanyl-L-alanine zwitterion in the intracellular. L-Cystine L-Cysteine-lyase (deaminating) (EC 4.4.1.1, 4.4.1.8), encoded by Wbm0493. KEGG R02408.
- H2O + L-cysteine zwitterion <=> H(+) + NH4(+) + pyruvate + hydrogen sulfide in the intracellular. L-Cysteine hydrogen-sulfide-lyase (deaminating; pyruvate-forming) (EC 4.1.99.1, 4.4.1.1, 4.4.1.8), encoded by Wbm0493. KEGG R00782.
- H2O + ATP + L-methionine zwitterion <=> diphosphate(3-) + S-adenosyl-L-methionine + phosphate in the intracellular. ATP:L-methionine S-adenosyltransferase (EC 2.5.1.6), encoded by Wbm0699 or MetaCyc_GH18_811_MONOMER. KEGG R00177.
- 2-oxoglutarate + L-cysteate(1-) <=> 3-sulfonatopyruvate(2-) + L-glutamate in the intracellular. L-cysteate:2-oxoglutarate aminotransferase (EC 2.6.1.1), encoded by Wbm0002 or MetaCyc_GH18_2_MONOMER. KEGG R02433.
- 2-oxoglutarate + 3-sulfino-L-alanine <=> 3-sulfinyl-pyruvate + L-glutamate in the intracellular. 3-sulfino-L-alanine:2-oxoglutarate aminotransferase (EC 2.6.1.-, 2.6.1.1), encoded by Wbm0002. KEGG R02619.
- 2-oxoglutarate + L-cysteine zwitterion <=> 3-mercaptopyruvate + L-glutamate in the intracellular. L-Cysteine:2-oxoglutarate aminotransferase (EC 2.6.1.1, 2.6.1.3), encoded by Wbm0002. KEGG R00895.
- 2-oxoglutarate + L-cysteine zwitterion <=> 3-mercaptopyruvate + glutamate(1-) in the intracellular. L-cysteine:2-oxoglutarate aminotransferase (EC 2.6.1.1), encoded by Wbm0002. KEGG R00896.

Genes: Wbm0441, MetaCyc_GH18_503_MONOMER, Wbm0042, MetaCyc_GH18_51_MONOMER, Wbm0493, MetaCyc_GH18_564_MONOMER, Wbm0699, MetaCyc_GH18_811_MONOMER, Wbm0002, MetaCyc_GH18_2_MONOMER